Murein Recycling in an organism or community that the file does not name
Subsystem of GCF_009874195.1 (pascalaldo/bigg_models_data), a genome-scale metabolic model of an organism or community that the file does not name. It holds 15 reactions and 11 genes.
The model file names no subsystems; reactions are grouped by the subsystem or pathway that their identifiers have in BiGG, VMH, KEGG or MetaCyc, so a group may be only a fragment of its pathway.

1. N-acetylglucosamine kinase (ACGAMK), EC 2.7.1.59
   N-Acetyl-D-glucosamine + ATP => N-Acetyl-D-glucosamine 6-phosphate + ADP + H+  (cytosol)
   Genes: CLOINNGCF_009874195_00725

2. D-alanine-D-alanine dipeptidase (ALAALAD), EC 3.4.13.22
   D-Alanyl-D-alanine + H2O => 2 D-Alanine  (cytosol)
   Genes: CLOINNGCF_009874195_06455

3. L-alanyl-gamma-L-glutamate peptidase (LALGP), EC 3.4.13.18
   L-alanine-L-glutamate + H2O => L-Alanine + L-Glutamate  (cytosol)
   Genes: CLOINNGCF_009874195_06440

4. Murein D,D-endopeptidase (murein5px4p) (periplasm) (MDDEP3pp)
   H2O + Two disacharide linked murein units, pentapeptide crosslinked tetrapeptide (A2pm->D-ala) (middle of chain) => Two linked disacharide pentapeptide and tetrapeptide murein units (uncrosslinked, middle of chain)  (periplasm)
   Genes: CLOINNGCF_009874195_02690 or CLOINNGCF_009874195_13860

5. Murein D,D-endopeptidase (murein4px4px4p) (periplasm) (MDDEP4pp)
   H2O + Three disacharide linked murein units (tetrapeptide crosslinked tetrapeptide (A2pm->D-ala) & tetrapeptide corsslinked tetrapeptide (A2pm->D-ala)) (middle of chain) => Three disacharide linked murein units (tetrapeptide crosslinked tetrapeptide (A2pm->D-ala), one uncrosslinked tetrapaptide) (middle of chain)  (periplasm)
   Genes: CLOINNGCF_009874195_02690 or CLOINNGCF_009874195_13860

6. Murein lytic transglycosylase (murein4px4p4p) (periplasm) (MLTGY4pp)
   Three disacharide linked murein units (tetrapeptide crosslinked tetrapeptide (A2pm->D-ala), one uncrosslinked tetrapaptide) (middle of chain) => N-Acetyl-D-glucosamine(anhydrous)N-Acetylmuramyl-tetrapeptide + Two disacharide linked murein units, tetrapeptide corsslinked tetrapeptide (A2pm->D-ala) (middle of chain)  (periplasm)

7. N-Acetyl-D-glucosamine(anhydrous)N-Acetylmuramyl-tetrapeptide amidase (periplasm) (AGM4PApp)
   N-Acetyl-D-glucosamine(anhydrous)N-Acetylmuramyl-tetrapeptide + H2O => L-alanine-D-glutamate-meso-2,6-diaminoheptanedioate-D-alanine + N-Acetyl-D-glucosamine(anhydrous)N-Acetylmuramic acid  (periplasm)
   Genes: CLOINNGCF_009874195_20370

8. Tetrapeptide (LalaDgluMdapDala) transport via ABC system (periplasm) (4PEPTabcpp)
   L-alanine-D-glutamate-meso-2,6-diaminoheptanedioate-D-alanine [periplasm] + ATP [cytosol] + H2O [cytosol] => L-alanine-D-glutamate-meso-2,6-diaminoheptanedioate-D-alanine [cytosol] + ADP [cytosol] + H+ [cytosol] + Phosphate [cytosol]
   Genes: CLOINNGCF_009874195_16790 or (CLOINNGCF_009874195_00385 and CLOINNGCF_009874195_00390 and CLOINNGCF_009874195_00400) or (CLOINNGCF_009874195_00385 and CLOINNGCF_009874195_00390 and CLOINNGCF_009874195_00400 and CLOINNGCF_009874195_15005)

9. Tetrapeptide L,D-carboxypeptidase (4PCP)
   L-alanine-D-glutamate-meso-2,6-diaminoheptanedioate-D-alanine + H2O => L-alanine-D-glutamate-meso-2,6-diaminoheptanedioate + D-Alanine  (cytosol)

10. UDP-N-acetylmuramate:L-alanyl-gamma-D-glutamyl-meso-diaminopimelate ligase (UM3PL)
   L-alanine-D-glutamate-meso-2,6-diaminoheptanedioate + ATP + UDP-N-acetylmuramate => ADP + H+ + Phosphate + UDP-N-acetylmuramoyl-L-alanyl-D-gamma-glutamyl-meso-2,6-diaminopimelate  (cytosol)

11. Murein D,D-endopeptidase (murein4px4p) (periplasm) (MDDEP1pp)
   H2O + Two disacharide linked murein units, tetrapeptide corsslinked tetrapeptide (A2pm->D-ala) (middle of chain) => Two linked disacharide tetrapeptide murein units (uncrosslinked, middle of chain)  (periplasm)
   Genes: CLOINNGCF_009874195_02690 or CLOINNGCF_009874195_13860

12. Murein L,D-endopeptidase (murein5px3p) (periplasm) (MLDEP2pp)
   H2O + Two disacharide linked murein units, pentapeptide corsslinked tripeptide (A2pm->A2pm) (middle of chain) => Two linked disacharide pentapeptide and tripeptide murein units (uncrosslinked, middle of chain)  (periplasm)

13. Murein lytic transglycosylase (murein4p3p) (periplasm) (MLTGY2pp)
   Two linked disacharide tetrapeptide and tripeptide murein units (uncrosslinked, middle of chain) => N-Acetyl-D-glucosamine(anhydrous)N-Acetylmuramyl-tripeptide + N-Acetyl-D-glucosamine(anhydrous)N-Acetylmuramyl-tetrapeptide  (periplasm)

14. N-Acetyl-D-glucosamine(anhydrous)N-Acetylmuramyl-tripeptide amidase (periplasm) (AGM3PApp)
   N-Acetyl-D-glucosamine(anhydrous)N-Acetylmuramyl-tripeptide + H2O => L-alanine-D-glutamate-meso-2,6-diaminoheptanedioate + N-Acetyl-D-glucosamine(anhydrous)N-Acetylmuramic acid  (periplasm)
   Genes: CLOINNGCF_009874195_20370

15. Tripeptide (LalaDgluMdap) transport via ABC system (periplasm) (3PEPTabcpp)
   L-alanine-D-glutamate-meso-2,6-diaminoheptanedioate [periplasm] + ATP [cytosol] + H2O [cytosol] => L-alanine-D-glutamate-meso-2,6-diaminoheptanedioate [cytosol] + ADP [cytosol] + H+ [cytosol] + Phosphate [cytosol]
   Genes: CLOINNGCF_009874195_16790 or (CLOINNGCF_009874195_00385 and CLOINNGCF_009874195_00390 and CLOINNGCF_009874195_00400) or (CLOINNGCF_009874195_00385 and CLOINNGCF_009874195_00390 and CLOINNGCF_009874195_00400 and CLOINNGCF_009874195_15005)

Genes: CLOINNGCF_009874195_16790, CLOINNGCF_009874195_00385, CLOINNGCF_009874195_00390, CLOINNGCF_009874195_00400, CLOINNGCF_009874195_15005, CLOINNGCF_009874195_00725, CLOINNGCF_009874195_20370, CLOINNGCF_009874195_06455, CLOINNGCF_009874195_06440, CLOINNGCF_009874195_02690, CLOINNGCF_009874195_13860